Pyruvate metabolism - Pseudomonas syringae CC1557
KEGG pathway psyr00620
Organism: Pseudomonas syringae CC1557 (Prokaryotes > Bacteria > other Gammaproteobacteria > Pseudomonas)
Derived from the reference map by orthology, which does not show that the pathway is active here.
Class: Metabolism > Carbohydrate metabolism

## Pyruvate oxidation, pyruvate => acetyl-CoA (module M00307, complete in this genome)
1. Pyruvate + Thiamin diphosphate => 2-(alpha-Hydroxyethyl)thiamine diphosphate. Pyruvate + Thiamin diphosphate <=> 2-(alpha-Hydroxyethyl)thiamine diphosphate + CO2 (R00014, EC 1.2.4.1). Catalysed by pyruvate dehydrogenase E1 component: aceE (N018_23505).
2. 2-(alpha-Hydroxyethyl)thiamine diphosphate + Enzyme N6-(lipoyl)lysine <=> [Dihydrolipoyllysine-residue acetyltransferase] S-acetyldihydrolipoyllysine + Thiamin diphosphate (R03270, EC 1.2.4.1). Catalysed by pyruvate dehydrogenase E1 component: aceE.
3. [Dihydrolipoyllysine-residue acetyltransferase] S-acetyldihydrolipoyllysine <=> Acetyl-CoA + Enzyme N6-(dihydrolipoyl)lysine. Acetyl-CoA + Enzyme N6-(dihydrolipoyl)lysine <=> CoA + [Dihydrolipoyllysine-residue acetyltransferase] S-acetyldihydrolipoyllysine (R02569, EC 2.3.1.12). Catalysed by pyruvate dehydrogenase E2 component (dihydrolipoyllysine-residue acetyltransferase): N018_23510.
  Alternative to steps 1-3: Pyruvate => Acetyl-CoA. Pyruvate + CoA + NAD+ <=> Acetyl-CoA + CO2 + NADH + H+ (R00209, EC 1.2.1.104). Catalysed by pyruvate dehydrogenase E1 component: aceE; dihydrolipoyl dehydrogenase: N018_09385; pyruvate dehydrogenase E2 component (dihydrolipoyllysine-residue acetyltransferase): N018_23510.
4. Enzyme N6-(dihydrolipoyl)lysine <=> Enzyme N6-(lipoyl)lysine. Enzyme N6-(dihydrolipoyl)lysine + NAD+ <=> Enzyme N6-(lipoyl)lysine + NADH + H+ (R07618, EC 1.8.1.4). Catalysed by dihydrolipoyl dehydrogenase: N018_09385.

## C4-dicarboxylic acid cycle, NADP - malic enzyme type (module M00172, partly present)
1. Phosphoenolpyruvate => Oxaloacetate. Orthophosphate + Oxaloacetate <=> H2O + Phosphoenolpyruvate + CO2 (R00345, EC 4.1.1.31). Catalysed by phosphoenolpyruvate carboxylase: N018_19110.
2. Oxaloacetate <=> (S)-Malate. Reaction R00343. No gene is listed for this step.
3. (S)-Malate <=> Pyruvate + CO2. (S)-Malate + NADP+ <=> Pyruvate + CO2 + NADPH + H+ (R00216, EC 1.1.1.40). Catalysed by malate dehydrogenase (oxaloacetate-decarboxylating)(NADP+): N018_01900.
4. Pyruvate <=> Phosphoenolpyruvate. Reaction R00206. No gene is listed for this step.

## Further reactions
  Acetyl-CoA <=> Acetyl phosphate. Acetyl-CoA + Orthophosphate <=> CoA + Acetyl phosphate (R00230, EC 2.3.1.8). Catalysed by phosphate acetyltransferase: N018_20645.
  Pyruvate <=> Phosphoenolpyruvate. ATP + Pyruvate + H2O <=> AMP + Phosphoenolpyruvate + Orthophosphate (R00199, EC 2.7.9.2). Catalysed by pyruvate, water dikinase: N018_09770.
  Phosphoenolpyruvate => Pyruvate. ATP + Pyruvate <=> ADP + Phosphoenolpyruvate (R00200, EC 2.7.1.40). Catalysed by pyruvate kinase: N018_04995.
  Acetate <=> Acetyl adenylate. ATP + Acetate <=> Diphosphate + Acetyl adenylate (R00316, EC 6.2.1.1). Catalysed by acetyl-CoA synthetase: N018_07560.
  Acetyl adenylate <=> Acetyl-CoA. Acetyl adenylate + CoA <=> AMP + Acetyl-CoA (R00236, EC 6.2.1.1). Catalysed by acetyl-CoA synthetase: N018_07560.
  Acetyl-CoA => Acetoacetyl-CoA. 2 Acetyl-CoA <=> CoA + Acetoacetyl-CoA (R00238, EC 2.3.1.9). Catalysed by acetyl-CoA C-acetyltransferase: N018_21570, N018_03645, N018_11385.
  Acetyl-CoA => (S)-Malate. (S)-Malate + CoA <=> Acetyl-CoA + H2O + Glyoxylate (R00472, EC 2.3.3.9). Catalysed by malate synthase: N018_16735, N018_02305.
  (S)-Malate <=> Pyruvate. (S)-Malate + NAD+ <=> Pyruvate + CO2 + NADH + H+ (R00214, EC 1.1.1.38). Catalysed by malate dehydrogenase (oxaloacetate-decarboxylating): N018_18430.
  Pyruvate => Oxaloacetate. ATP + Pyruvate + HCO3- <=> ADP + Orthophosphate + Oxaloacetate (R00344, EC 6.4.1.1). Catalysed by pyruvate carboxylase subunit A: N018_25560; pyruvate carboxylase subunit B: N018_25555.
  Oxaloacetate => Pyruvate. Oxaloacetate <=> Pyruvate + CO2 (R00217, EC 4.1.1.112). Catalysed by oxaloacetate decarboxylase: N018_19415.
  Pyruvate => Acetate. Pyruvate + Ubiquinone + H2O <=> Acetate + Ubiquinol + CO2 (R03145, EC 1.2.5.1). Catalysed by pyruvate dehydrogenase (quinone): N018_10745.
  Acetate <=> Acetyl-CoA. Succinyl-CoA + Acetate <=> Acetyl-CoA + Succinate (R10343, EC 2.8.3.18). Catalysed by succinyl-CoA:acetate CoA-transferase: N018_25345.
  Acetyl-CoA => Malonyl-CoA. ATP + Acetyl-CoA + HCO3- <=> ADP + Orthophosphate + Malonyl-CoA (R00742, EC 6.4.1.2). Catalysed by acetyl-CoA carboxylase, biotin carboxylase subunit: N018_22805; acetyl-CoA carboxylase carboxyl transferase subunit alpha: N018_18910; acetyl-CoA carboxylase carboxyl transferase subunit beta: N018_17960; acetyl-CoA carboxylase biotin carboxyl carrier protein: N018_22800; acetyl-CoA/propionyl-CoA/long-chain acyl-CoA carboxylase, biotin carboxylase, biotin carboxyl carrier protein: N018_23615.
  Acetyl-CoA => alpha-Isopropylmalate. alpha-Isopropylmalate + CoA <=> Acetyl-CoA + 3-Methyl-2-oxobutanoic acid + H2O (R01213, EC 2.3.3.13). Catalysed by 2-isopropylmalate synthase: N018_19410.
  Oxaloacetate <=> Phosphoenolpyruvate. ATP + Oxaloacetate <=> ADP + Phosphoenolpyruvate + CO2 (R00341, EC 4.1.1.49). Catalysed by phosphoenolpyruvate carboxykinase (ATP): N018_00825.
  Phosphoenolpyruvate => Pyruvate. Nucleoside triphosphate + Pyruvate <=> NDP + Phosphoenolpyruvate (R02320, EC 2.7.1.40). Catalysed by pyruvate kinase: N018_04995.
  (S)-Malate <=> Fumarate. (S)-Malate <=> Fumarate + H2O (R01082, EC 4.2.1.2). Catalysed by fumarate hydratase, class I: N018_04985; fumarate hydratase, class II: fumC (N018_07115).
  (S)-Malate <=> Oxaloacetate. (S)-Malate + FAD <=> Oxaloacetate + FADH2 (R01257, EC 1.1.5.4). Catalysed by malate dehydrogenase (quinone): N018_20770, N018_15375.
  Ethanol <=> Acetaldehyde. Ethanol + NADP+ <=> Acetaldehyde + NADPH + H+ (R00746, EC 1.1.1.2). Catalysed by alcohol dehydrogenase (NADP+): N018_15140, N018_09290.
  Acetaldehyde <=> Acetate. Acetaldehyde + NAD+ + H2O <=> Acetate + NADH + H+ (R00710, EC 1.2.1.3). Catalysed by aldehyde dehydrogenase (NAD+): N018_17140, N018_07865, N018_07915.
  Acetaldehyde <=> Acetate. Acetaldehyde + NADP+ + H2O <=> Acetate + NADPH + H+ (R00711, EC 1.2.1.-). Catalysed by aldehyde dehydrogenase: N018_03565.
  Ethanol <=> Acetaldehyde. Ethanol + NAD+ <=> Acetaldehyde + NADH + H+ (R00754, EC 1.1.1.1). Catalysed by S-(hydroxymethyl)glutathione dehydrogenase / alcohol dehydrogenase: N018_18870; alcohol dehydrogenase, propanol-preferring: N018_14285; alcohol dehydrogenase: N018_05215.
  (R)-S-Lactoylglutathione => (R)-Lactate. (R)-S-Lactoylglutathione + H2O <=> Glutathione + (R)-Lactate (R01736, EC 3.1.2.6). Catalysed by hydroxyacylglutathione hydrolase: N018_17470.
  (R)-Lactaldehyde <=> Methylglyoxal. (R)-Lactaldehyde + NAD+ <=> Methylglyoxal + NADH + H+ (R02527, EC 1.1.1.79). Catalysed by glyoxylate/hydroxypyruvate reductase: N018_24795.
  (R)-S-Lactoylglutathione <=> Methylglyoxal. (R)-S-Lactoylglutathione <=> Glutathione + Methylglyoxal (R02530, EC 4.4.1.5). Catalysed by lactoylglutathione lyase: N018_11690.

## Other genes on the map
  N018_20450: 2-ketogluconate reductase [K00090; EC 1.1.1.79, 1.1.1.81, 1.1.1.215]

## Modules complete in this genome
  Pyruvate oxidation, pyruvate => acetyl-CoA (M00307)
